# Biosynthesis of secondary metabolites - Halorhabdus tiamatea (part 1 of 2)
KEGG pathway hti01110
Organism: Halorhabdus tiamatea (Prokaryotes > Archaea > Methanobacteriota > Halorhabdus)
Derived from the reference map by orthology, which does not show that the pathway is active here.
Only part of this genome's gene assignments is listed here.
Class: Pathway map

Histidine biosynthesis, PRPP => histidine (module M00026, complete in this genome):
(1) 5-Phospho-alpha-D-ribose 1-diphosphate <=> 1-(5-Phospho-D-ribosyl)-ATP. 1-(5-Phospho-D-ribosyl)-ATP + Diphosphate <=> ATP + 5-Phospho-alpha-D-ribose 1-diphosphate (R01071, EC 2.4.2.17). Catalysed by ATP phosphoribosyltransferase: HTIA_1522.
(2) 1-(5-Phospho-D-ribosyl)-ATP <=> Phosphoribosyl-AMP. 1-(5-Phospho-D-ribosyl)-ATP + H2O <=> Phosphoribosyl-AMP + Diphosphate (R04035, EC 3.6.1.31). Catalysed by phosphoribosyl-ATP pyrophosphohydrolase: HTIA_1307.
(3) Phosphoribosyl-AMP <=> 5-(5-Phospho-D-ribosylaminoformimino)-1-(5-phosphoribosyl)-imidazole-4-carboxamide. Phosphoribosyl-AMP + H2O <=> 5-(5-Phospho-D-ribosylaminoformimino)-1-(5-phosphoribosyl)-imidazole-4-carboxamide (R04037, EC 3.5.4.19). Catalysed by phosphoribosyl-AMP cyclohydrolase: HTIA_1330.
(4) 5-(5-Phospho-D-ribosylaminoformimino)-1-(5-phosphoribosyl)-imidazole-4-carboxamide <=> N-(5'-Phospho-D-1'-ribulosylformimino)-5-amino-1-(5''-phospho-D-ribosyl)-4-imidazolecarboxamide (R04640, EC 5.3.1.16). Catalysed by phosphoribosylformimino-5-aminoimidazole carboxamide ribotide isomerase: HTIA_2089.
(5) N-(5'-Phospho-D-1'-ribulosylformimino)-5-amino-1-(5''-phospho-D-ribosyl)-4-imidazolecarboxamide <=> D-erythro-1-(Imidazol-4-yl)glycerol 3-phosphate. N-(5'-Phospho-D-1'-ribulosylformimino)-5-amino-1-(5''-phospho-D-ribosyl)-4-imidazolecarboxamide + L-Glutamine <=> D-erythro-1-(Imidazol-4-yl)glycerol 3-phosphate + 1-(5'-Phosphoribosyl)-5-amino-4-imidazolecarboxamide + L-Glutamate (R04558, EC 4.3.2.10). Catalysed by imidazole glycerol-phosphate synthase subunit HisF: hisF (HTIA_0376); imidazole glycerol-phosphate synthase subunit HisH: HTIA_1337.
(6) D-erythro-1-(Imidazol-4-yl)glycerol 3-phosphate <=> 3-(Imidazol-4-yl)-2-oxopropyl phosphate. D-erythro-1-(Imidazol-4-yl)glycerol 3-phosphate <=> 3-(Imidazol-4-yl)-2-oxopropyl phosphate + H2O (R03457, EC 4.2.1.19). Catalysed by imidazoleglycerol-phosphate dehydratase: HTIA_2087.
(7) 3-(Imidazol-4-yl)-2-oxopropyl phosphate <=> L-Histidinol phosphate. L-Histidinol phosphate + 2-Oxoglutarate <=> 3-(Imidazol-4-yl)-2-oxopropyl phosphate + L-Glutamate (R03243, EC 2.6.1.9). Catalysed by histidinol-phosphate aminotransferase: hisC (HTIA_0542).
(8) L-Histidinol phosphate <=> L-Histidinol. L-Histidinol phosphate + H2O <=> L-Histidinol + Orthophosphate (R03013, EC 3.1.3.15). Catalysed by histidinol-phosphatase (PHP family): HTIA_0495.
(9) L-Histidinol <=> L-Histidinal. L-Histidinol + NAD+ <=> L-Histidinal + NADH + H+ (R03012, EC 1.1.1.23). Catalysed by histidinol dehydrogenase: HTIA_0291.
(10) L-Histidinal <=> L-Histidine. L-Histidinal + H2O + NAD+ <=> L-Histidine + NADH + H+ (R01163, EC 1.1.1.23). Catalysed by histidinol dehydrogenase: HTIA_0291.

C5 isoprenoid biosynthesis, mevalonate pathway, archaea (module M00849, complete in this genome):
(1) Acetyl-CoA <=> Acetoacetyl-CoA. 2 Acetyl-CoA <=> CoA + Acetoacetyl-CoA (R00238, EC 2.3.1.9). Catalysed by acetyl-CoA C-acetyltransferase: HTIA_0344.
(2) Acetoacetyl-CoA + Acetyl-CoA <=> (S)-3-Hydroxy-3-methylglutaryl-CoA. (S)-3-Hydroxy-3-methylglutaryl-CoA + CoA <=> Acetyl-CoA + H2O + Acetoacetyl-CoA (R01978, EC 2.3.3.10). Catalysed by hydroxymethylglutaryl-CoA synthase: HTIA_2514.
(3) (S)-3-Hydroxy-3-methylglutaryl-CoA <=> (R)-Mevalonate. (R)-Mevalonate + CoA + 2 NADP+ <=> (S)-3-Hydroxy-3-methylglutaryl-CoA + 2 NADPH + 2 H+ (R02082, EC 1.1.1.34). Catalysed by hydroxymethylglutaryl-CoA reductase (NADPH): HTIA_0459.
(4) (R)-Mevalonate <=> (R)-5-Phosphomevalonate. ATP + (R)-Mevalonate <=> ADP + (R)-5-Phosphomevalonate (R02245, EC 2.7.1.36). Catalysed by mevalonate kinase: HTIA_1634.
(5) (R)-5-Phosphomevalonate <=> trans-Anhydromevalonate 5-phosphate. (R)-5-Phosphomevalonate <=> trans-Anhydromevalonate 5-phosphate + H2O (R12894, EC 4.2.1.182). Catalysed by phosphomecalonate degydratase small subunit: HTIA_0363; phosphomecalonate degydratase large subunit: HTIA_0364.
(6) trans-Anhydromevalonate 5-phosphate <=> Isopentenyl phosphate. trans-Anhydromevalonate 5-phosphate <=> Isopentenyl phosphate + CO2 (R12895, EC 4.1.1.126). Catalysed by flavin prenyltransferase: ubiX (HTIA_0362); anhydromevalonate phosphate decarboxylase: ubiD (HTIA_0365).
- Alternative to steps 5-6: (R)-5-Phosphomevalonate <=> Isopentenyl phosphate. (R)-5-Phosphomevalonate + ATP <=> Isopentenyl phosphate + ADP + Orthophosphate + CO2 (R10561, EC 4.1.1.99). Catalysed by phosphomevalonate decarboxylase: HTIA_0600.
(7) From the product of step 3: (R)-Mevalonate <=> (R)-Mevalonate 3-phosphate. Reaction R10779.
(8) (R)-Mevalonate 3-phosphate <=> (R)-Mevalonate 3,5-bisphosphate. Reaction R10780.
(9) (R)-Mevalonate 3,5-bisphosphate <=> Isopentenyl phosphate. Reaction R10781.
(10) Isopentenyl phosphate <=> Isopentenyl diphosphate. ATP + Isopentenyl phosphate <=> ADP + Isopentenyl diphosphate (R10093, EC 2.7.4.26). Catalysed by isopentenyl phosphate kinase: HTIA_1633.
(11) Isopentenyl diphosphate <=> Dimethylallyl diphosphate (R01123, EC 5.3.3.2). Catalysed by isopentenyl-diphosphate Delta-isomerase: HTIA_0323.

Valine/isoleucine biosynthesis, pyruvate => valine / 2-oxobutanoate => isoleucine (module M00019, complete in this genome):
(1) Pyruvate <=> (S)-2-Acetolactate. (S)-2-Acetolactate + CO2 <=> 2 Pyruvate (R00226, EC 2.2.1.6). Catalysed by acetolactate synthase I/II/III large subunit: HTIA_0385; acetolactate synthase I/III small subunit: HTIA_0386.
(2) (S)-2-Acetolactate <=> 3-Hydroxy-3-methyl-2-oxobutanoic acid (R05071, EC 1.1.1.86). Catalysed by ketol-acid reductoisomerase: HTIA_0387.
(3) 3-Hydroxy-3-methyl-2-oxobutanoic acid <=> (R)-2,3-Dihydroxy-3-methylbutanoate. (R)-2,3-Dihydroxy-3-methylbutanoate + NADP+ <=> 3-Hydroxy-3-methyl-2-oxobutanoic acid + NADPH + H+ (R04440, EC 1.1.1.86). Catalysed by ketol-acid reductoisomerase: HTIA_0387.
- Alternative to steps 2-3: (S)-2-Acetolactate => (R)-2,3-Dihydroxy-3-methylbutanoate. (R)-2,3-Dihydroxy-3-methylbutanoate + NADP+ <=> (S)-2-Acetolactate + NADPH + H+ (R04439, EC 1.1.1.86). Catalysed by ketol-acid reductoisomerase: HTIA_0387.
(4) (R)-2,3-Dihydroxy-3-methylbutanoate <=> 3-Methyl-2-oxobutanoic acid. Reaction R04441.
(5) 3-Methyl-2-oxobutanoic acid <=> L-Valine. Reaction R01214.
(6) New starting compound: 2-Oxobutanoate <=> (S)-2-Aceto-2-hydroxybutanoate. Pyruvate + 2-Oxobutanoate <=> (S)-2-Aceto-2-hydroxybutanoate + CO2 (R08648, EC 2.2.1.6). Catalysed by acetolactate synthase I/II/III large subunit: HTIA_0385; acetolactate synthase I/III small subunit: HTIA_0386.
(7) (S)-2-Aceto-2-hydroxybutanoate <=> (R)-3-Hydroxy-3-methyl-2-oxopentanoate (R05069, EC 1.1.1.86). Catalysed by ketol-acid reductoisomerase: HTIA_0387.
(8) (R)-3-Hydroxy-3-methyl-2-oxopentanoate <=> (R)-2,3-Dihydroxy-3-methylpentanoate. (R)-2,3-Dihydroxy-3-methylpentanoate + NADP+ <=> (R)-3-Hydroxy-3-methyl-2-oxopentanoate + NADPH + H+ (R05068, EC 1.1.1.86). Catalysed by ketol-acid reductoisomerase: HTIA_0387.
(9) (R)-2,3-Dihydroxy-3-methylpentanoate <=> (S)-3-Methyl-2-oxopentanoic acid. Reaction R05070.
(10) (S)-3-Methyl-2-oxopentanoic acid <=> L-Isoleucine. Reaction R02199.

Bacterioruberin biosynthesis, archaea, lycopene => bacterioruberin (module M01041, complete in this genome):
(1) Lycopene <=> Dihydroisopentenyldehydrorhodopin. Dimethylallyl diphosphate + Lycopene + H2O <=> Dihydroisopentenyldehydrorhodopin + Diphosphate (R12285, EC 2.5.1.150). Catalysed by lycopene elongase/hydratase (dihydrobisanhydrobacterioruberin-forming): HTIA_2107.
(2) Dihydroisopentenyldehydrorhodopin <=> Isopentenyldehydrorhodopin. Dihydroisopentenyldehydrorhodopin + Acceptor <=> Isopentenyldehydrorhodopin + Reduced acceptor (R12708, EC 1.3.99.37). Catalysed by 1-hydroxy-2-isopentenylcarotenoid 3,4-desaturase: HTIA_2106.
(3) Isopentenyldehydrorhodopin <=> Dihydrobisanhydrobacterioruberin. Dimethylallyl diphosphate + Isopentenyldehydrorhodopin + H2O <=> Dihydrobisanhydrobacterioruberin + Diphosphate (R12286, EC 2.5.1.150). Catalysed by lycopene elongase/hydratase (dihydrobisanhydrobacterioruberin-forming): HTIA_2107.
(4) Dihydrobisanhydrobacterioruberin <=> Bisanhydrobacterioruberin. Dihydrobisanhydrobacterioruberin + Acceptor <=> Bisanhydrobacterioruberin + Reduced acceptor (R12709, EC 1.3.99.37). Catalysed by 1-hydroxy-2-isopentenylcarotenoid 3,4-desaturase: HTIA_2106.
(5) Bisanhydrobacterioruberin <=> Monoanhydrobacterioruberin. Monoanhydrobacterioruberin <=> Bisanhydrobacterioruberin + H2O (R12712, EC 4.2.1.161). Catalysed by bisanhydrobacterioruberin hydratase: HTIA_2108.
(6) Monoanhydrobacterioruberin <=> Bacterioruberin. Bacterioruberin <=> Monoanhydrobacterioruberin + H2O (R12711, EC 4.2.1.161). Catalysed by bisanhydrobacterioruberin hydratase: HTIA_2108.

Tryptophan biosynthesis, chorismate => tryptophan (module M00023, complete in this genome):
(1) Chorismate <=> Anthranilate. Chorismate + Ammonia <=> Anthranilate + Pyruvate + H2O (R00985, EC 4.1.3.27). Catalysed by anthranilate synthase component I: HTIA_1178; anthranilate synthase component II: HTIA_1179, HTIA_2257. Alternatively: Chorismate + L-Glutamine <=> Anthranilate + Pyruvate + L-Glutamate (R00986, EC 4.1.3.27). Catalysed by anthranilate synthase component I: HTIA_1178; anthranilate synthase component II: HTIA_1179, HTIA_2257.
(2) Anthranilate <=> N-(5-Phospho-D-ribosyl)anthranilate. Reaction R01073.
(3) N-(5-Phospho-D-ribosyl)anthranilate <=> 1-(2-Carboxyphenylamino)-1-deoxy-D-ribulose 5-phosphate (R03509, EC 5.3.1.24). Catalysed by phosphoribosylanthranilate isomerase: HTIA_1177.
(4) 1-(2-Carboxyphenylamino)-1-deoxy-D-ribulose 5-phosphate <=> Indoleglycerol phosphate. 1-(2-Carboxyphenylamino)-1-deoxy-D-ribulose 5-phosphate <=> Indoleglycerol phosphate + CO2 + H2O (R03508, EC 4.1.1.48). Catalysed by indole-3-glycerol phosphate synthase: HTIA_1093.
(5) Indoleglycerol phosphate <=> L-Tryptophan. L-Serine + Indoleglycerol phosphate <=> L-Tryptophan + D-Glyceraldehyde 3-phosphate + H2O (R02722, EC 4.2.1.20). Catalysed by tryptophan synthase alpha chain: HTIA_1095; tryptophan synthase beta chain: HTIA_1094.

Leucine biosynthesis, 2-oxoisovalerate => 2-oxoisocaproate (module M00432, complete in this genome):
(1) 3-Methyl-2-oxobutanoic acid + Acetyl-CoA <=> alpha-Isopropylmalate. alpha-Isopropylmalate + CoA <=> Acetyl-CoA + 3-Methyl-2-oxobutanoic acid + H2O (R01213, EC 2.3.3.13). Catalysed by 2-isopropylmalate synthase: HTIA_0383.
(2) alpha-Isopropylmalate <=> (2R,3S)-3-Isopropylmalate. alpha-Isopropylmalate <=> 2-Isopropylmaleate + H2O (R03968, EC 4.2.1.33). Catalysed by 3-isopropylmalate/(R)-2-methylmalate dehydratase large subunit: leuC (HTIA_0388); 3-isopropylmalate/(R)-2-methylmalate dehydratase small subunit: leuD (HTIA_0389). Then: (2R,3S)-3-Isopropylmalate <=> 2-Isopropylmaleate + H2O (R04001, EC 4.2.1.33). Catalysed by 3-isopropylmalate/(R)-2-methylmalate dehydratase large subunit: leuC; 3-isopropylmalate/(R)-2-methylmalate dehydratase small subunit: leuD.
(3) (2R,3S)-3-Isopropylmalate => 4-Methyl-2-oxopentanoate. (2R,3S)-3-Isopropylmalate + NAD+ <=> (2S)-2-Isopropyl-3-oxosuccinate + NADH + H+ (R04426, EC 1.1.1.85). Catalysed by 3-isopropylmalate dehydrogenase: HTIA_0398. Then: 4-Methyl-2-oxopentanoate + CO2 <=> (2S)-2-Isopropyl-3-oxosuccinate (R01652). Non-enzymatic.

C10-C20 isoprenoid biosynthesis, bacteria (module M00364, complete in this genome):
(1) Dimethylallyl diphosphate + Isopentenyl diphosphate <=> Geranyl diphosphate. Dimethylallyl diphosphate + Isopentenyl diphosphate <=> Diphosphate + Geranyl diphosphate (R01658, EC 2.5.1.1). Catalysed by geranylgeranyl diphosphate synthase, type I: HTIA_1616.
(2) Geranyl diphosphate + Isopentenyl diphosphate <=> trans,trans-Farnesyl diphosphate. Geranyl diphosphate + Isopentenyl diphosphate <=> Diphosphate + trans,trans-Farnesyl diphosphate (R02003, EC 2.5.1.10). Catalysed by geranylgeranyl diphosphate synthase, type I: HTIA_1616.
(3) trans,trans-Farnesyl diphosphate + Isopentenyl diphosphate <=> Geranylgeranyl diphosphate. trans,trans-Farnesyl diphosphate + Isopentenyl diphosphate <=> Diphosphate + Geranylgeranyl diphosphate (R02061, EC 2.5.1.29). Catalysed by geranylgeranyl diphosphate synthase, type I: HTIA_1616.

Heme biosynthesis, plants and bacteria, glutamate => heme (module M00121, partly present):
(1) L-Glutamate <=> L-Glutamyl-tRNA(Glu). tRNA(Glu) + L-Glutamate + ATP <=> L-Glutamyl-tRNA(Glu) + Diphosphate + AMP (R05578, EC 6.1.1.17). Catalysed by glutamyl-tRNA synthetase: HTIA_1629.
(2) L-Glutamyl-tRNA(Glu) <=> (S)-4-Amino-5-oxopentanoate. L-Glutamyl-tRNA(Glu) + NADPH + H+ <=> (S)-4-Amino-5-oxopentanoate + tRNA(Glu) + NADP+ (R04109, EC 1.2.1.70). Catalysed by glutamyl-tRNA reductase: HTIA_2730.
(3) (S)-4-Amino-5-oxopentanoate <=> 5-Aminolevulinate. 5-Aminolevulinate <=> (S)-4-Amino-5-oxopentanoate (R02272, EC 5.4.3.8). Catalysed by glutamate-1-semialdehyde 2,1-aminomutase: HTIA_1692.
(4) 5-Aminolevulinate <=> Porphobilinogen. 2 5-Aminolevulinate <=> Porphobilinogen + 2 H2O (R00036, EC 4.2.1.24). Catalysed by porphobilinogen synthase: HTIA_1240.
(5) Porphobilinogen <=> Hydroxymethylbilane. 4 Porphobilinogen + H2O <=> Hydroxymethylbilane + 4 Ammonia (R00084, EC 2.5.1.61). Catalysed by hydroxymethylbilane synthase: HTIA_0780.
(6) Hydroxymethylbilane <=> Uroporphyrinogen III. Hydroxymethylbilane <=> Uroporphyrinogen III + H2O (R03165, EC 4.2.1.75). Catalysed by uroporphyrinogen-III synthase: HTIA_0781.
(7) Uroporphyrinogen III <=> Coproporphyrinogen III. Uroporphyrinogen III <=> Coproporphyrinogen III + 4 CO2 (R03197, EC 4.1.1.37). Catalysed by uroporphyrinogen decarboxylase: HTIA_1927.
(8) Coproporphyrinogen III <=> Protoporphyrinogen IX. Reaction R03220 or R06895.
(9) Protoporphyrinogen IX <=> Protoporphyrin. Protoporphyrinogen IX + 3 Oxygen <=> Protoporphyrin + 3 Hydrogen peroxide (R03222, EC 1.3.3.4). Catalysed by protoporphyrinogen/coproporphyrinogen III oxidase: HTIA_1860. Alternatively: Protoporphyrinogen IX + 3 Quinone <=> Protoporphyrin + 3 Hydroquinone (R09489, EC 1.3.5.3). Catalysed by menaquinone-dependent protoporphyrinogen oxidase: HTIA_0889.
(10) Protoporphyrin <=> Heme. Protoporphyrin + Fe2+ <=> Heme + 2 H+ (R00310, EC 4.98.1.1). Catalysed by protoporphyrin/coproporphyrin ferrochelatase: HTIA_1928.

Siroheme biosynthesis, glutamyl-tRNA => siroheme (module M00846, partly present):
(1) L-Glutamyl-tRNA(Glu) <=> (S)-4-Amino-5-oxopentanoate. Reaction R04109 (HTIA_2730), as in step 2 of module M00121.
(2) (S)-4-Amino-5-oxopentanoate <=> 5-Aminolevulinate. Reaction R02272 (HTIA_1692), as in step 3 of module M00121.
(3) 5-Aminolevulinate <=> Porphobilinogen. Reaction R00036 (HTIA_1240), as in step 4 of module M00121.
(4) Porphobilinogen <=> Hydroxymethylbilane. Reaction R00084 (HTIA_0780), as in step 5 of module M00121.
(5) Hydroxymethylbilane <=> Uroporphyrinogen III. Reaction R03165 (HTIA_0781), as in step 6 of module M00121.
(6) Uroporphyrinogen III <=> Precorrin 2. 2 S-Adenosyl-L-methionine + Uroporphyrinogen III <=> 2 S-Adenosyl-L-homocysteine + Precorrin 2 (R03194, EC 2.1.1.107). Catalysed by uroporphyrin-III C-methyltransferase: HTIA_1348.
(7) Precorrin 2 <=> Sirohydrochlorin. Precorrin 2 + NAD+ <=> Sirohydrochlorin + NADH + H+ (R03947, EC 1.3.1.76). Catalysed by precorrin-2 dehydrogenase: HTIA_1355.
(8) Sirohydrochlorin <=> Siroheme. Reaction R02864.

Lysine biosynthesis, DAP aminotransferase pathway, aspartate => lysine (module M00527, partly present):
(1) L-Aspartate <=> 4-Phospho-L-aspartate. ATP + L-Aspartate <=> ADP + 4-Phospho-L-aspartate (R00480, EC 2.7.2.4). Catalysed by aspartate kinase: HTIA_1146.
(2) 4-Phospho-L-aspartate <=> L-Aspartate 4-semialdehyde. L-Aspartate 4-semialdehyde + Orthophosphate + NADP+ <=> 4-Phospho-L-aspartate + NADPH + H+ (R02291, EC 1.2.1.11). Catalysed by aspartate-semialdehyde dehydrogenase: HTIA_0661.
(3) L-Aspartate 4-semialdehyde <=> (2S,4S)-4-Hydroxy-2,3,4,5-tetrahydrodipicolinate. L-Aspartate 4-semialdehyde + Pyruvate <=> (2S,4S)-4-Hydroxy-2,3,4,5-tetrahydrodipicolinate + H2O (R10147, EC 4.3.3.7). Catalysed by 4-hydroxy-tetrahydrodipicolinate synthase: HTIA_0837.
(4) (2S,4S)-4-Hydroxy-2,3,4,5-tetrahydrodipicolinate <=> 2,3,4,5-Tetrahydrodipicolinate. 2,3,4,5-Tetrahydrodipicolinate + NAD+ + H2O <=> (2S,4S)-4-Hydroxy-2,3,4,5-tetrahydrodipicolinate + NADH + H+ (R04198, EC 1.17.1.8). Catalysed by 4-hydroxy-tetrahydrodipicolinate reductase: HTIA_0838. Alternatively: 2,3,4,5-Tetrahydrodipicolinate + NADP+ + H2O <=> (2S,4S)-4-Hydroxy-2,3,4,5-tetrahydrodipicolinate + NADPH + H+ (R04199, EC 1.17.1.8). Catalysed by 4-hydroxy-tetrahydrodipicolinate reductase: HTIA_0838.
(5) 2,3,4,5-Tetrahydrodipicolinate <=> LL-2,6-Diaminoheptanedioate. Reaction R07613.
(6) LL-2,6-Diaminoheptanedioate <=> meso-2,6-Diaminoheptanedioate. Reaction R02735.
(7) meso-2,6-Diaminoheptanedioate <=> L-Lysine. meso-2,6-Diaminoheptanedioate <=> L-Lysine + CO2 (R00451, EC 4.1.1.20). Catalysed by diaminopimelate decarboxylase: HTIA_2434.

Riboflavin biosynthesis, plants and bacteria, GTP => riboflavin/FMN/FAD (module M00125, partly present):
(1) GTP <=> 2,5-Diamino-6-(5-phospho-D-ribosylamino)pyrimidin-4(3H)-one. GTP + 4 H2O <=> Formate + 2,5-Diamino-6-(5-phospho-D-ribosylamino)pyrimidin-4(3H)-one + 2 Orthophosphate (R00425, EC 3.5.4.25). Catalysed by 3,4-dihydroxy 2-butanone 4-phosphate synthase / GTP cyclohydrolase II: HTIA_1645.
(2) 2,5-Diamino-6-(5-phospho-D-ribosylamino)pyrimidin-4(3H)-one <=> 5-Amino-6-(5'-phosphoribosylamino)uracil. Reaction R03459.
(3) 5-Amino-6-(5'-phosphoribosylamino)uracil <=> 5-Amino-6-(5'-phospho-D-ribitylamino)uracil. Reaction R03458.
(4) 5-Amino-6-(5'-phospho-D-ribitylamino)uracil <=> 5-Amino-6-(1-D-ribitylamino)uracil. 5-Amino-6-(5'-phospho-D-ribitylamino)uracil + H2O <=> 5-Amino-6-(1-D-ribitylamino)uracil + Orthophosphate (R07280, EC 3.1.3.104). Catalysed by FMN hydrolase / 5-amino-6-(5-phospho-D-ribitylamino)uracil phosphatase: HTIA_1039.
(5) New starting compound: D-Ribulose 5-phosphate <=> L-3,4-Dihydroxybutan-2-one 4-phosphate. D-Ribulose 5-phosphate <=> L-3,4-Dihydroxybutan-2-one 4-phosphate + Formate (R07281, EC 4.1.99.12). Catalysed by 3,4-dihydroxy 2-butanone 4-phosphate synthase / GTP cyclohydrolase II: HTIA_1645.
(6) 5-Amino-6-(1-D-ribitylamino)uracil + L-3,4-Dihydroxybutan-2-one 4-phosphate <=> 6,7-Dimethyl-8-(D-ribityl)lumazine. 5-Amino-6-(1-D-ribitylamino)uracil + L-3,4-Dihydroxybutan-2-one 4-phosphate <=> 6,7-Dimethyl-8-(D-ribityl)lumazine + 2 H2O + Orthophosphate (R04457, EC 2.5.1.78). Catalysed by 6,7-dimethyl-8-ribityllumazine synthase: HTIA_1646.
(7) 6,7-Dimethyl-8-(D-ribityl)lumazine <=> Riboflavin. 2 6,7-Dimethyl-8-(D-ribityl)lumazine <=> Riboflavin + 5-Amino-6-(1-D-ribitylamino)uracil (R00066, EC 2.5.1.9). Catalysed by riboflavin synthase: HTIA_1644.
(8) Riboflavin <=> FMN. Reaction R00549.
(9) FMN <=> FAD. ATP + FMN <=> Diphosphate + FAD (R00161, EC 2.7.7.2). Catalysed by FAD synthetase: HTIA_0622.

Menaquinone biosynthesis, chorismate (+ polyprenyl-PP) => menaquinol (module M00116, partly present):
(1) Chorismate <=> Isochorismate (R01717, EC 5.4.4.2). Catalysed by menaquinone-specific isochorismate synthase: HTIA_0690.
(2) Isochorismate <=> 2-Succinyl-5-enolpyruvyl-6-hydroxy-3-cyclohexene-1-carboxylate. Isochorismate + 2-Oxoglutarate <=> 2-Succinyl-5-enolpyruvyl-6-hydroxy-3-cyclohexene-1-carboxylate + CO2 (R08165, EC 2.2.1.9). Catalysed by 2-succinyl-5-enolpyruvyl-6-hydroxy-3-cyclohexene-1-carboxylate synthase: menD (HTIA_0691).
(3) 2-Succinyl-5-enolpyruvyl-6-hydroxy-3-cyclohexene-1-carboxylate <=> (1R,6R)-6-Hydroxy-2-succinylcyclohexa-2,4-diene-1-carboxylate. Reaction R08166.
(4) (1R,6R)-6-Hydroxy-2-succinylcyclohexa-2,4-diene-1-carboxylate <=> 2-Succinylbenzoate. 2-Succinylbenzoate + H2O <=> (1R,6R)-6-Hydroxy-2-succinylcyclohexa-2,4-diene-1-carboxylate (R04031, EC 4.2.1.113). Catalysed by o-succinylbenzoate synthase: HTIA_2597.
(5) 2-Succinylbenzoate <=> 2-Succinylbenzoyl-CoA. ATP + 2-Succinylbenzoate + CoA <=> AMP + Diphosphate + 2-Succinylbenzoyl-CoA (R04030, EC 6.2.1.26). Catalysed by o-succinylbenzoate---CoA ligase: HTIA_2596.
(6) 2-Succinylbenzoyl-CoA <=> 1,4-Dihydroxy-2-naphthoyl-CoA. 2-Succinylbenzoyl-CoA <=> 1,4-Dihydroxy-2-naphthoyl-CoA + H2O (R07263, EC 4.1.3.36). Catalysed by naphthoate synthase: HTIA_2599.
(7) 1,4-Dihydroxy-2-naphthoyl-CoA <=> 1,4-Dihydroxy-2-naphthoate. Reaction R07262.
(8) 1,4-Dihydroxy-2-naphthoate + all-trans-Polyprenyl diphosphate <=> Demethylmenaquinol. all-trans-Polyprenyl diphosphate + 1,4-Dihydroxy-2-naphthoate <=> Demethylmenaquinol + Diphosphate + CO2 (R10757, EC 2.5.1.74). Catalysed by 1,4-dihydroxy-2-naphthoate polyprenyltransferase: menA (HTIA_2598).
(9) Demethylmenaquinol <=> Menaquinol. Reaction R09736.

Shikimate pathway, phosphoenolpyruvate + erythrose-4P => chorismate (module M00022, partly present):
(1) Phosphoenolpyruvate + D-Erythrose 4-phosphate <=> 2-Dehydro-3-deoxy-D-arabino-heptonate 7-phosphate. Reaction R01826.
(2) 2-Dehydro-3-deoxy-D-arabino-heptonate 7-phosphate <=> 3-Dehydroquinate. Reaction R03083.
(3) 3-Dehydroquinate <=> 3-Dehydroshikimate. 3-Dehydroquinate <=> 3-Dehydroshikimate + H2O (R03084, EC 4.2.1.10). Catalysed by 3-dehydroquinate dehydratase I: HTIA_1104.
(4) 3-Dehydroshikimate <=> Shikimate. Shikimate + NADP+ <=> 3-Dehydroshikimate + NADPH + H+ (R02413, EC 1.1.1.25). Catalysed by shikimate dehydrogenase: HTIA_2254.
(5) Shikimate <=> Shikimate 3-phosphate. ATP + Shikimate <=> ADP + Shikimate 3-phosphate (R02412, EC 2.7.1.71). Catalysed by shikimate kinase: HTIA_0226.
(6) Shikimate 3-phosphate <=> 5-O-(1-Carboxyvinyl)-3-phosphoshikimate. Phosphoenolpyruvate + Shikimate 3-phosphate <=> Orthophosphate + 5-O-(1-Carboxyvinyl)-3-phosphoshikimate (R03460, EC 2.5.1.19). Catalysed by 3-phosphoshikimate 1-carboxyvinyltransferase: HTIA_2538.
(7) 5-O-(1-Carboxyvinyl)-3-phosphoshikimate <=> Chorismate. 5-O-(1-Carboxyvinyl)-3-phosphoshikimate <=> Chorismate + Orthophosphate (R01714, EC 4.2.3.5). Catalysed by chorismate synthase: HTIA_0180.

Threonine biosynthesis, aspartate => homoserine => threonine (module M00018, partly present):
(1) L-Aspartate <=> 4-Phospho-L-aspartate. Reaction R00480 (HTIA_1146), as in step 1 of module M00527.
(2) 4-Phospho-L-aspartate <=> L-Aspartate 4-semialdehyde. Reaction R02291 (HTIA_0661), as in step 2 of module M00527.
(3) L-Aspartate 4-semialdehyde <=> L-Homoserine. L-Homoserine + NAD+ <=> L-Aspartate 4-semialdehyde + NADH + H+ (R01773, EC 1.1.1.3). Catalysed by homoserine dehydrogenase: HTIA_0688. Alternatively: L-Homoserine + NADP+ <=> L-Aspartate 4-semialdehyde + NADPH + H+ (R01775, EC 1.1.1.3). Catalysed by homoserine dehydrogenase: HTIA_0688.
(4) L-Homoserine <=> O-Phospho-L-homoserine. ATP + L-Homoserine <=> ADP + O-Phospho-L-homoserine (R01771, EC 2.7.1.39). Catalysed by homoserine kinase: HTIA_0017.
(5) O-Phospho-L-homoserine <=> L-Threonine. Reaction R01466.

Ornithine-ammonia cycle (module M00978, partly present):
(1) Ammonia <=> L-Glutamine. ATP + L-Glutamate + Ammonia <=> ADP + Orthophosphate + L-Glutamine (R00253, EC 6.3.1.2). Catalysed by glutamine synthetase: HTIA_1508.
(2) L-Glutamine <=> Carbamoyl phosphate. 2 ATP + L-Glutamine + HCO3- + H2O <=> 2 ADP + Orthophosphate + L-Glutamate + Carbamoyl phosphate (R00575, EC 6.3.5.5). Catalysed by carbamoyl-phosphate synthase large subunit: carB (HTIA_0028); carbamoyl-phosphate synthase small subunit: HTIA_0325.
(3) Carbamoyl phosphate <=> L-Citrulline. Carbamoyl phosphate + L-Ornithine <=> Orthophosphate + L-Citrulline (R01398, EC 2.1.3.3). Catalysed by ornithine carbamoyltransferase: HTIA_1544.
(4) L-Citrulline <=> N-(L-Arginino)succinate. ATP + L-Citrulline + L-Aspartate <=> AMP + Diphosphate + N-(L-Arginino)succinate (R01954, EC 6.3.4.5). Catalysed by argininosuccinate synthase: HTIA_1536.
(5) N-(L-Arginino)succinate <=> L-Arginine. N-(L-Arginino)succinate <=> Fumarate + L-Arginine (R01086, EC 4.3.2.1). Catalysed by argininosuccinate lyase: HTIA_1537.
(6) L-Arginine <=> CO2 + Ammonia. Reaction R13308.

Phenylalanine biosynthesis, chorismate => phenylpyruvate => phenylalanine (module M00024, partly present):
(1) Chorismate <=> Prephenate (R01715, EC 5.4.99.5). Catalysed by chorismate mutase: HTIA_0227.
(2) Prephenate <=> Phenylpyruvate. Prephenate <=> Phenylpyruvate + H2O + CO2 (R01373, EC 4.2.1.51). Catalysed by prephenate dehydratase: HTIA_1164.
(3) Phenylpyruvate <=> L-Phenylalanine. L-Phenylalanine + 2-Oxoglutarate <=> Phenylpyruvate + L-Glutamate (R00694, EC 2.6.1.1, 2.6.1.9). Catalysed by aspartate aminotransferase: HTIA_0621, HTIA_2303; histidinol-phosphate aminotransferase: hisC.

Heme biosynthesis, archaea, siroheme => heme (module M00847, partly present):
(1) Siroheme <=> 12,18-Didecarboxysiroheme. Reaction R12000.
(2) 12,18-Didecarboxysiroheme <=> Fe-coproporphyrin III (R12001). Catalysed by Fe-coproporphyrin III synthase: nirJ (HTIA_0636).
(3) Fe-coproporphyrin III <=> Heme. Fe-coproporphyrin III + 2 S-Adenosyl-L-methionine <=> Heme + 2 CO2 + 2 5'-Deoxyadenosine + 2 L-Methionine (R12002, EC 1.3.98.6). Catalysed by AdoMet-dependent heme synthase: HTIA_0261. Alternatively: Fe-coproporphyrin III + 2 Hydrogen peroxide <=> Heme + 2 CO2 + 4 H2O (R11522, EC 1.3.98.5). Catalysed by hydrogen peroxide-dependent heme synthase: HTIA_1138.

Zeaxanthin biosynthesis, lycopene => beta-carotene => zeaxanthin (module M01045, partly present):
(1) Lycopene <=> gamma-Carotene (R05341, EC 5.5.1.19). Catalysed by lycopene beta-cyclase: HTIA_0509.
(2) gamma-Carotene <=> beta-Carotene (R03824, EC 5.5.1.19). Catalysed by lycopene beta-cyclase: HTIA_0509.
(3) beta-Carotene <=> beta-Cryptoxanthin. Reaction R07558.
(4) beta-Cryptoxanthin <=> Zeaxanthin. Reaction R07559.
